MetaCyc:sucrose biosynthesis II in an organism or community that the file does not name
Subsystem of Model Exported from COBRA Toolbox (emilpaulitz/PCM), a genome-scale metabolic model of an organism or community that the file does not name. It holds 6 reactions and 15 genes.

- alpha-D-Glucose 6-phosphate <=> D-Fructose 6-phosphate in the chloroplast. alpha-D-Glucose 6-phosphate ketol-isomerase (EC 5.3.1.9), encoded by EZV62_021865.
- UDP-Glucose + D-Fructose 6-phosphate => Uridine diphosphate + H+, proton + Sucrose 6'-phosphate in the chloroplast. UDP-glucose:D-fructose-6-phosphate 2-alpha-D-glucosyltransferase (EC 2.4.1.14), encoded by Potri.018G124700 or Potri.018G025100 or Potri.006G064300 or Potri.017G057800 or Potri.013G095500 or Potri.001G317600. Evidence and GPR from Uniprot or BRENDA
- Adenosine 5-triphosphate + Glucose + H+, proton => Adenosine 5-diphosphate + D-Glucose 6-phosphate in the chloroplast. ATP:D-glucose 6-phosphotransferase (EC 2.7.1.1, 2.7.1.2), encoded by EZV62_021236.
- 2 H+, proton + Glucose 1-phosphate <=> D-Glucose 6-phosphate in the chloroplast. alpha-D-glucose 1,6-phosphomutase (EC 5.4.2.2), encoded by EZV62_005753 or lcl_VAHF01000002.1_prot_TXG70818.1_2675.
- H2O, water + Sucrose 6'-phosphate => Orthophosphate + 2 H+, proton + Sucrose in the chloroplast. sucrose-6F-phosphate phosphohydrolase (EC 3.1.3.24), encoded by Potri.006G199800 or Potri.008G013300 or Potri.016G066100. Evidence and GPR from Uniprot or BRENDA
- beta-D-glucose 6-phosphate <=> Glucose 1-phosphate in the chloroplast. Phosphoglucomutase (EC 5.4.2.2), encoded by EZV62_005753 or lcl_VAHF01000002.1_prot_TXG70818.1_2675 or lcl_VAHF01000008.1_prot_TXG57170.1_1440 or lcl_VAHF01000010.1_prot_TXG53162.1_1345. KEGG R08639.

Genes: EZV62_021236, EZV62_021865, EZV62_005753, lcl_VAHF01000002.1_prot_TXG70818.1_2675, lcl_VAHF01000008.1_prot_TXG57170.1_1440, lcl_VAHF01000010.1_prot_TXG53162.1_1345, Potri.006G199800, Potri.008G013300, Potri.016G066100, Potri.018G124700, Potri.018G025100, Potri.006G064300, Potri.017G057800, Potri.013G095500, Potri.001G317600